# Cardiolipin Biosynthesis CL(22:5(4Z,7Z,10Z,13Z,16Z)/18:1(9Z)/20:4(5Z,8Z,11Z,14Z)/22:6(4Z,7Z,10Z,13Z,16Z,19Z)) (SMP0241371)

Organism: Homo sapiens
Category: Metabolite Pathway / Metabolic

## Description
Cardiolipin (CL) is an important component of the inner mitochondrial membrane where it constitutes about 20% of the total lipid composition. It is essential for the optimal function of numerous enzymes that are involved in mitochondrial energy metabolism (Wikipedia). Cardiolipin biosynthesis occurs mainly in the mitochondria, but there also exists an alternative synthesis route for CDP-diacylglycerol that takes place in the endoplasmic reticulum. This second route may supplement this pathway. All membrane-localized enzymes are coloured dark green in the image. First, dihydroxyacetone phosphate (or glycerone phosphate) from glycolysis is used by the cytosolic enzyme glycerol-3-phosphate dehydrogenase [NAD(+)] to synthesize sn-glycerol 3-phosphate. Second, the mitochondrial outer membrane enzyme glycerol-3-phosphate acyltransferase esterifies an acyl-group to the sn-1 position of sn-glycerol 3-phosphate to form 1-acyl-sn-glycerol 3-phosphate (lysophosphatidic acid or LPA). Third, the enzyme 1-acyl-sn-glycerol-3-phosphate acyltransferase converts LPA into phosphatidic acid (PA or 1,2-diacyl-sn-glycerol 3-phosphate) by esterifying an acyl-group to the sn-2 position of the glycerol backbone. PA is then transferred to the inner mitochondrial membrane to continue cardiolipin synthesis. Fourth, magnesium-dependent phosphatidate cytidylyltransferase catalyzes the conversion of PA into CDP-diacylglycerol. Fifth, CDP-diacylglycerol--glycerol-3-phosphate 3-phosphatidyltransferase synthesizes phosphatidylglycerophosphate (PGP). Sixth, phosphatidylglycerophosphatase and protein-tyrosine phosphatase dephosphorylates PGP to form phosphatidylglycerol (PG). Last, cardiolipin synthase catalyzes the synthesis of cardiolipin by transferring a phosphatidyl group from a second CDP-diacylglycerol to PG. It requires a divalent metal cation cofactor.

## Reactions among these elements
1. Dihydroxyacetone phosphate + NADH => Glycerol 3-phosphate + NAD; enzyme: Glycerol-3-phosphate dehydrogenase [NAD(+)], cytoplasmic (GPD1)
2. Osbondoyl-CoA + Glycerol 3-phosphate => Coenzyme A + LysoPA(22:5(4Z,7Z,10Z,13Z,16Z)/0:0); enzyme: Glycerol-3-phosphate acyltransferase (GPAM)
3. LysoPA(22:5(4Z,7Z,10Z,13Z,16Z)/0:0) + Oleoyl-CoA => PA(22:5(4Z,7Z,10Z,13Z,16Z)/18:1(9Z)) + Coenzyme A; enzyme: 1-Acyl-sn-glycerol-3-phosphate acyltransferase epsilon (AGPAT5)
4. Cytidine triphosphate + PA(22:5(4Z,7Z,10Z,13Z,16Z)/18:1(9Z)) => Pyrophosphate + CDP-DG(22:5(4Z,7Z,10Z,13Z,16Z)/18:1(9Z)); enzyme: Phosphatidate cytidylyltransferase 2 (CDS2)
5. CDP-DG(22:5(4Z,7Z,10Z,13Z,16Z)/18:1(9Z)) + Glycerol 3-phosphate => PGP(22:5(4Z,7Z,10Z,13Z,16Z)/18:1(9Z)) + Cytidine monophosphate; enzyme: CDP-diacylglycerol--glycerol-3-phosphate 3-phosphatidyltransferase, mitochondrial (PGS1)

## Proteins
Glycerol-3-phosphate dehydrogenase [NAD(+)], cytoplasmic (GPD1, P21695); 1-Acyl-sn-glycerol-3-phosphate acyltransferase epsilon (AGPAT5, Q9NUQ2); Phosphatidate cytidylyltransferase 2 (CDS2, O95674); CDP-diacylglycerol--glycerol-3-phosphate 3-phosphatidyltransferase, mitochondrial (PGS1, Q32NB8); Phosphatidylglycerophosphatase and protein-tyrosine phosphatase 1 (PTPMT1, Q8WUK0); Cardiolipin synthase (CRLS1, Q9UJA2); Glycerol-3-phosphate acyltransferase

## Genes in the diagram
GPAM

## Metabolites
CDP-DG(20:4(5Z,8Z,11Z,14Z)/22:6(4Z,7Z,10Z,13Z,16Z,19Z)); CDP-DG(22:5(4Z,7Z,10Z,13Z,16Z)/18:1(9Z)); Coenzyme A; Cytidine monophosphate; Cytidine triphosphate; Dihydroxyacetone phosphate; Glycerol 3-phosphate; Hydrogen Ion; LysoPA(22:5(4Z,7Z,10Z,13Z,16Z)/0:0); NAD; NADH; Oleoyl-CoA; Osbondoyl-CoA; PA(22:5(4Z,7Z,10Z,13Z,16Z)/18:1(9Z)); PG(16:0/16:0); PGP(22:5(4Z,7Z,10Z,13Z,16Z)/18:1(9Z)); Phosphate; Pyrophosphate; Water

## References
PMID 16678169, PMID 21173190, PMID 22409430, PMID 18238778, PMID 24549054, PMID 7772607, PMID 14702039, PMID 17974005